One subsystem of iJN1463_irrev (pnnl/ChatGEM), a genome-scale metabolic model of Pseudomonas putida KT2440: 4 reactions and 6 genes.
The model file names no subsystems; reactions are grouped by the subsystem or pathway that their identifiers have in BiGG, VMH, KEGG or MetaCyc, so a group may be only a fragment of its pathway.

- ATP + Bicarbonate + Pyruvate -> ADP + H+ + Oxaloacetate + Phosphate in the cytosol. Pyruvate carboxylase (EC 6.4.1.1), encoded by pycA [PP_5347] and pycB [PP_5346].
- CoA + S Succinyldihydrolipoamide -> Dihydrolipoamide + Succinyl-CoA in the cytosol. Oxoglutarate dehydrogenase (dihydrolipoamide S-succinyltransferase) (EC 2.3.1.61), encoded by sucB [PP_4188].
- CO2 + S Succinyldihydrolipoamide -> 2-Oxoglutarate + H+ + Lipoamide in the cytosol. Oxoglutarate dehydrogenase (lipoamide) (rev) (EC 1.2.4.2), encoded by sucA [PP_4189].
- H+ + Lipoamide + NADH -> Dihydrolipoamide + NAD+ in the cytosol. Pyruvate dehydrogenase (dihydrolipoamide dehydrogenase) reversible (rev) (EC 1.8.1, 1.8.1.4), encoded by lpd [PP_5366] or lpdG [PP_4187].

Subsystem: TCA cycle